Pathway: Pyruvate metabolism - Mycobacterium sp. MS1601
KEGG pathway myw00620
Organism: Mycobacterium sp. MS1601 (Prokaryotes > Bacteria > Actinomycetota > Mycobacterium)
Genes are placed on KEGG's reference pathway by orthology. The organism may not use every step.
Class: Metabolism > Carbohydrate metabolism

Pyruvate oxidation, pyruvate => acetyl-CoA (module M00307, complete in this genome):
1. Pyruvate + Thiamin diphosphate => 2-(alpha-Hydroxyethyl)thiamine diphosphate. Pyruvate + Thiamin diphosphate <=> 2-(alpha-Hydroxyethyl)thiamine diphosphate + CO2 (R00014, EC 1.2.4.1). Catalysed by pyruvate dehydrogenase E1 component: BVC93_14650, BVC93_22020, BVC93_22745.
2. 2-(alpha-Hydroxyethyl)thiamine diphosphate + Enzyme N6-(lipoyl)lysine <=> [Dihydrolipoyllysine-residue acetyltransferase] S-acetyldihydrolipoyllysine + Thiamin diphosphate (R03270, EC 1.2.4.1). Catalysed by pyruvate dehydrogenase E1 component: BVC93_14650, BVC93_22020, BVC93_22745.
3. [Dihydrolipoyllysine-residue acetyltransferase] S-acetyldihydrolipoyllysine <=> Acetyl-CoA + Enzyme N6-(dihydrolipoyl)lysine. Acetyl-CoA + Enzyme N6-(dihydrolipoyl)lysine <=> CoA + [Dihydrolipoyllysine-residue acetyltransferase] S-acetyldihydrolipoyllysine (R02569, EC 2.3.1.12). Catalysed by pyruvate dehydrogenase E2 component (dihydrolipoyllysine-residue acetyltransferase): BVC93_07815, BVC93_16555, BVC93_23030.
  Alternative to steps 1-3: Pyruvate => Acetyl-CoA. Pyruvate + CoA + NAD+ <=> Acetyl-CoA + CO2 + NADH + H+ (R00209, EC 1.2.1.104). Catalysed by pyruvate dehydrogenase E1 component: BVC93_14650, BVC93_22020, BVC93_22745; dihydrolipoyl dehydrogenase: BVC93_05820; pyruvate dehydrogenase E2 component (dihydrolipoyllysine-residue acetyltransferase): BVC93_07815, BVC93_16555, BVC93_23030. Alternatively: 2 Reduced ferredoxin + Acetyl-CoA + CO2 + 2 H+ <=> 2 Oxidized ferredoxin + Pyruvate + CoA (R01196, EC 1.2.7.11). Catalysed by 2-oxoglutarate/2-oxoacid ferredoxin oxidoreductase subunit alpha: BVC93_20840; 2-oxoglutarate/2-oxoacid ferredoxin oxidoreductase subunit beta: BVC93_20845.
4. Enzyme N6-(dihydrolipoyl)lysine <=> Enzyme N6-(lipoyl)lysine. Enzyme N6-(dihydrolipoyl)lysine + NAD+ <=> Enzyme N6-(lipoyl)lysine + NADH + H+ (R07618, EC 1.8.1.4). Catalysed by dihydrolipoyl dehydrogenase: BVC93_05820.

Phosphate acetyltransferase-acetate kinase pathway, acetyl-CoA => acetate (module M00579, complete in this genome):
1. Acetyl-CoA <=> Acetyl phosphate. Acetyl-CoA + Orthophosphate <=> CoA + Acetyl phosphate (R00230, EC 2.3.1.8). Catalysed by phosphate acetyltransferase: BVC93_16900.
2. Acetyl phosphate <=> Acetate. ATP + Acetate <=> ADP + Acetyl phosphate (R00315, EC 2.7.2.1). Catalysed by acetate kinase: BVC93_16905.

CAM (Crassulacean acid metabolism), dark (module M00168, complete in this genome):
1. Phosphoenolpyruvate + CO2 => Oxaloacetate. Orthophosphate + Oxaloacetate <=> H2O + Phosphoenolpyruvate + CO2 (R00345, EC 4.1.1.31). Catalysed by phosphoenolpyruvate carboxylase: BVC93_28485.
2. Oxaloacetate <=> (S)-Malate. (S)-Malate + NAD+ <=> Oxaloacetate + NADH + H+ (R00342, EC 1.1.1.37). Catalysed by malate dehydrogenase: BVC93_02405.

Further reactions:
  Pyruvate <=> Phosphoenolpyruvate. ATP + Pyruvate + H2O <=> AMP + Phosphoenolpyruvate + Orthophosphate (R00199, EC 2.7.9.2). Catalysed by pyruvate, water dikinase: BVC93_25005.
  Phosphoenolpyruvate => Pyruvate. ATP + Pyruvate <=> ADP + Phosphoenolpyruvate (R00200, EC 2.7.1.40). Catalysed by pyruvate kinase: BVC93_27865.
  Acetyl phosphate => Acetate. Acetyl phosphate + H2O <=> Acetate + Orthophosphate (R00317, EC 3.6.1.7). Catalysed by acylphosphatase: BVC93_30545.
  Acetate <=> Acetyl-CoA. ATP + Acetate + CoA <=> ADP + Acetyl-CoA + Orthophosphate (R00229, EC 6.2.1.13). Catalysed by acetate---CoA ligase (ADP-forming): BVC93_01725, BVC93_20070.
  Acetate <=> Acetyl adenylate. ATP + Acetate <=> Diphosphate + Acetyl adenylate (R00316, EC 6.2.1.1). Catalysed by acetyl-CoA synthetase: BVC93_07355, BVC93_09880.
  Acetyl adenylate <=> Acetyl-CoA. Acetyl adenylate + CoA <=> AMP + Acetyl-CoA (R00236, EC 6.2.1.1). Catalysed by acetyl-CoA synthetase: BVC93_07355, BVC93_09880.
  Acetyl-CoA => Acetoacetyl-CoA. 2 Acetyl-CoA <=> CoA + Acetoacetyl-CoA (R00238, EC 2.3.1.9). Catalysed by acetyl-CoA C-acetyltransferase: BVC93_06555, BVC93_07705, BVC93_08845, BVC93_12630, BVC93_13070, BVC93_15485, BVC93_17705, BVC93_19135, BVC93_19730, BVC93_26450.
  Pyruvate => Oxaloacetate. ATP + Pyruvate + HCO3- <=> ADP + Orthophosphate + Oxaloacetate (R00344, EC 6.4.1.1). Catalysed by pyruvate carboxylase: BVC93_30585.
  Pyruvate => Acetate. Pyruvate + Ubiquinone + H2O <=> Acetate + Ubiquinol + CO2 (R03145, EC 1.2.5.1). Catalysed by pyruvate dehydrogenase (quinone): BVC93_00665.
  Acetyl-CoA => Malonyl-CoA. ATP + Acetyl-CoA + HCO3- <=> ADP + Orthophosphate + Malonyl-CoA (R00742, EC 6.4.1.2). Catalysed by acetyl-CoA carboxylase biotin carboxyl carrier protein: BVC93_02015; acetyl-CoA/propionyl-CoA/long-chain acyl-CoA carboxylase, biotin carboxylase, biotin carboxyl carrier protein: BVC93_02395; acetyl-CoA/propionyl-CoA carboxylase carboxyl transferase subunit: BVC93_22715.
  Acetyl-CoA <=> Acetate. Acetyl-CoA + Propanoate <=> Acetate + Propanoyl-CoA (R00928, EC 2.8.3.1). Catalysed by propionate CoA-transferase: BVC93_08485.
  Acetyl-CoA => alpha-Isopropylmalate. alpha-Isopropylmalate + CoA <=> Acetyl-CoA + 3-Methyl-2-oxobutanoic acid + H2O (R01213, EC 2.3.3.13). Catalysed by 2-isopropylmalate synthase: BVC93_10465.
  Phosphoenolpyruvate => Pyruvate. Nucleoside triphosphate + Pyruvate <=> NDP + Phosphoenolpyruvate (R02320, EC 2.7.1.40). Catalysed by pyruvate kinase: BVC93_27865.
  Oxaloacetate <=> Phosphoenolpyruvate. GTP + Oxaloacetate <=> GDP + Phosphoenolpyruvate + CO2 (R00431, EC 4.1.1.32). Catalysed by phosphoenolpyruvate carboxykinase (GTP): BVC93_15295.
  Oxaloacetate <=> Phosphoenolpyruvate. ITP + Oxaloacetate <=> IDP + Phosphoenolpyruvate + CO2 (R00726, EC 4.1.1.32). Catalysed by phosphoenolpyruvate carboxykinase (GTP): BVC93_15295.
  (S)-Malate <=> Fumarate. (S)-Malate <=> Fumarate + H2O (R01082, EC 4.2.1.2). Catalysed by fumarate hydratase, class II: aspA (BVC93_17830).
  (S)-Malate <=> Oxaloacetate. (S)-Malate + FAD <=> Oxaloacetate + FADH2 (R01257, EC 1.1.5.4). Catalysed by malate dehydrogenase (quinone): BVC93_30095.
  (S)-Lactate => Pyruvate. (S)-Lactate + 2 Ferricytochrome c <=> Pyruvate + 2 Ferrocytochrome c + 2 H+ (R00196, EC 1.1.2.3). Catalysed by L-lactate dehydrogenase (cytochrome): BVC93_00830.
  (S)-Lactate => Acetate. (S)-Lactate + Oxygen <=> Acetate + CO2 + H2O (R00319, EC 1.13.12.4). Catalysed by lactate 2-monooxygenase: BVC93_19395.
  Ethanol <=> Acetaldehyde. Ethanol + NADP+ <=> Acetaldehyde + NADPH + H+ (R00746, EC 1.1.1.2). Catalysed by alcohol dehydrogenase (NADP+): BVC93_00395.
  Acetaldehyde <=> Acetyl-CoA. Acetaldehyde + CoA + NAD+ <=> Acetyl-CoA + NADH + H+ (R00228, EC 1.2.1.10). Catalysed by acetaldehyde dehydrogenase: BVC93_08915, BVC93_16790, BVC93_18845.
  Acetaldehyde <=> Acetate. Acetaldehyde + NAD+ + H2O <=> Acetate + NADH + H+ (R00710, EC 1.2.1.3). Catalysed by aldehyde dehydrogenase (NAD+): BVC93_08555, BVC93_12425, BVC93_15395, BVC93_26445, BVC93_32340.
  Ethanol <=> Acetaldehyde. Ethanol + NAD+ <=> Acetaldehyde + NADH + H+ (R00754, EC 1.1.1.1). Catalysed by alcohol dehydrogenase: BVC93_29380; S-(hydroxymethyl)glutathione dehydrogenase / alcohol dehydrogenase: BVC93_08590, BVC93_15120; alcohol dehydrogenase, propanol-preferring: BVC93_06790, BVC93_22225.
  (R)-S-Lactoylglutathione => (R)-Lactate. (R)-S-Lactoylglutathione + H2O <=> Glutathione + (R)-Lactate (R01736, EC 3.1.2.6). Catalysed by hydroxyacylglutathione hydrolase: BVC93_29120.
  (R)-S-Lactoylglutathione <=> Methylglyoxal. (R)-S-Lactoylglutathione <=> Glutathione + Methylglyoxal (R02530, EC 4.4.1.5). Catalysed by lactoylglutathione lyase: BVC93_13765.

Compounds on the reference map, across all species:
Pyruvate; Acetyl-CoA; Acetate; Oxaloacetate; Succinate; Formate; Thiamin diphosphate; Phosphoenolpyruvate; Malonyl-CoA; Acetaldehyde; Fumarate; (S)-Malate; (S)-Lactate; Acetyl phosphate; (R)-Lactate; Acetoacetyl-CoA; (S)-Lactaldehyde; Ethanol; Methylglyoxal; (R)-Lactaldehyde; (R)-2-Hydroxybutane-1,2,4-tricarboxylate; (R)-2-Ethylmalate; alpha-Isopropylmalate; Acetylenedicarboxylate; (R)-S-Lactoylglutathione; 2-Hydroxyethylenedicarboxylate; 2-(alpha-Hydroxyethyl)thiamine diphosphate; Acetyl adenylate; 2-Propylmalate; Enzyme N6-(lipoyl)lysine; Enzyme N6-(dihydrolipoyl)lysine; [Dihydrolipoyllysine-residue acetyltransferase] S-acetyldihydrolipoyllysine

Modules complete in this genome:
  Phosphate acetyltransferase-acetate kinase pathway, acetyl-CoA => acetate (M00579)
  CAM (Crassulacean acid metabolism), dark (M00168)
  Pyruvate oxidation, pyruvate => acetyl-CoA (M00307)

Related pathways:
  Glycolysis / Gluconeogenesis; Citrate cycle (TCA cycle); Fatty acid biosynthesis; Alanine, aspartate and glutamate metabolism; Glycine, serine and threonine metabolism; Valine, leucine and isoleucine biosynthesis; Lysine biosynthesis; Glyoxylate and dicarboxylate metabolism; Propanoate metabolism; Butanoate metabolism; Nicotinate and nicotinamide metabolism; Biosynthesis of enediyne antibiotics
